Skeletal Muscle ['T1(81375)'] (ACabbia/tissueModels-distance): Purine metabolism
Organism: an organism or community that the file does not name
5 reactions and 7 genes.
The model file names no subsystems; reactions are grouped by the subsystem or pathway that their identifiers have in BiGG, VMH, KEGG or MetaCyc, so a group may be only a fragment of its pathway.

1. adenosine kinase, mitochondrial, EC 2.7.1.20, 2.7.1.74
   adenosine + ATP(4-) → ADP(3-) + AMP(2-) + H+  (mitochondrion)

2. adenylate kinase, mitochondrial, EC 2.7.4.3
   AMP(2-) + ATP(4-) ⇌ 2 ADP(3-)  (mitochondrion)
   Genes: HGNC:362 or HGNC:363

3. deoxyadenosine kinase, EC 2.7.1.145, 2.7.1.74, 2.7.1.76
   ATP(4-) + 2'-deoxyadenosine → ADP(3-) + dAMP(2-) + H+  (cytoplasm)

4. nucleoside-diphosphate kinase (ATP:IDP), EC 2.7.4.6
   ATP(4-) + IDP(3-) ⇌ ADP(3-) + ITP(3-)  (cytoplasm)
   Genes: HGNC:20461 or HGNC:20567 or (HGNC:7849 and HGNC:7850) or HGNC:7851

5. nucleoside-diphosphate kinase (ATP:dUDP), nuclear, EC 2.7.4.6
   ATP(4-) + dUDP(3-) ⇌ ADP(3-) + dUTP  (nucleus)
   Genes: HGNC:7849 and HGNC:7850